One subsystem of Paenibacillus_graminis_C4D1M (opencobra/cobratoolbox), a genome-scale metabolic model of Paenibacillus graminis: 9 reactions and 10 genes.

reaction | equation | compartment | EC | gene rule | PMID
4-amino-5-hydroxymethyl-2-methylpyrimidine synthetase | H2O + 5-amino-1-(5-phospho-D-ribosyl)imidazole → phosphate + 0.5 O2 + 4-Amino-5-hydroxymethyl-2-methylpyrimidine + glycolaldehyde | cytosol | - | g.1267.peg.5057 | -
hydroxymethylpyrimidine kinase (ATP) | ATP + 4-Amino-5-hydroxymethyl-2-methylpyrimidine → H+ + ADP + 4-Amino-2-methyl-5-phosphomethylpyrimidine | cytosol | 2.7.1.49 | g.1267.peg.668 or g.1267.peg.6889 | -
phosphomethylpyrimidine kinase | ATP + 4-Amino-2-methyl-5-phosphomethylpyrimidine → ADP + 2-Methyl-4-amino-5-hydroxymethylpyrimidine diphosphate | cytosol | 2.7.4.7 | g.1267.peg.6889 or g.1267.peg.668 | -
thiamine-phosphate diphosphorylase | H+ + 2-Methyl-4-amino-5-hydroxymethylpyrimidine diphosphate + 4-Methyl-5-(2-phosphoethyl)-thiazole → Diphosphate + Thiamin monophosphate | cytosol | 2.5.1.3 | g.1267.peg.5752 | -
thiamine-phosphate kinase | ATP + Thiamin monophosphate → ADP + Thiamine diphosphate | cytosol | 2.7.4.16 | g.1267.peg.4095 | -
Glycine oxidase | O2 + Glycine → Hydrogen peroxide + Iminoglycine | cytosol | - | g.1267.peg.5295 | -
GLYO1 | H2O + O2 + Glycine → Ammonium + Hydrogen peroxide + glyoxylate | cytosol | - | g.1267.peg.5295 | -
thiazole phosphate synthesis | ATP + L-cysteine + 1-deoxy-D-xylulose 5-phosphate + L-tyrosine → H2O + H+ + CO2 + AMP + Diphosphate + L-alanine + 4-Hydroxy-benzyl alcohol + 4-Methyl-5-(2-phosphoethyl)-thiazole | cytosol | - | unknown genes and (g.1267.peg.984 or g.1267.peg.4104) and g.1267.peg.5414 and g.1267.peg.5280 and unknown gene | -
Thiamin pyrophosphokinase (EC 2.7.6.2) | ATP + Thiamin → H+ + Thiamine diphosphate + AMP | cytosol | 2.7.6.2 | unknown gene | -

Genes: g.1267.peg.5057, g.1267.peg.5295, g.1267.peg.668, g.1267.peg.6889, g.1267.peg.984, g.1267.peg.4104, g.1267.peg.5414, g.1267.peg.5280, g.1267.peg.4095, g.1267.peg.5752

Subsystem: Thiamine metabolism